Glycerophospholipid metabolism in an organism or community that the file does not name
Subsystem of SRR9275549.asm1 (Gibbons-Lab/2021_microbiome_course_data), a genome-scale metabolic model of an organism or community that the file does not name. It holds 99 reactions and 13 genes.
The model file names no subsystems; reactions are grouped by the subsystem or pathway that their identifiers have in BiGG, VMH, KEGG or MetaCyc, so a group may be only a fragment of its pathway.

1. 2-acyl-glycerophospho-ethanolamine acyltransferase (n-C14:0)
   2-Acyl-sn-glycero-3-phosphoethanolamine (n-C14:0) + ATP + Tetradecanoate (n-C14:0) → AMP + Phosphatidylethanolamine (ditetradecanoyl, n-C14:0) + Diphosphate  (cytosol)
   Genes: k141_104_143 or k141_140_71 or k141_155_26

2. 2-acyl-glycerophospho-ethanolamine acyltransferase (n-C16:0), EC 2.3.1.40
   2-Acyl-sn-glycero-3-phosphoethanolamine (n-C16:0) + ATP + Hexadecanoate (n-C16:0) → AMP + Phosphatidylethanolamine (dihexadecanoyl, n-C16:0) + Diphosphate  (cytosol)
   Genes: k141_104_143 or k141_140_71 or k141_155_26

3. 2-acyl-glycerophospho-ethanolamine acyltransferase (n-C18:0), EC 2.3.1.40
   2-Acyl-sn-glycero-3-phosphoethanolamine (n-C18:0) + ATP + Octadecanoate (n-C18:0) → AMP + Phosphatidylethanolamine (dioctadecanoyl, n-C18:0) + Diphosphate  (cytosol)
   Genes: k141_104_143 or k141_140_71 or k141_155_26

4. 2-acyl-glycerophospho-ethanolamine acyltransferase (n-C18:1)
   2-Acyl-sn-glycero-3-phosphoethanolamine (n-C18:1) + ATP + Octadecenoate (n-C18:1) → AMP + Phosphatidylethanolamine (dioctadec-11-enoyl, n-C18:1) + Diphosphate  (cytosol)
   Genes: k141_104_143 or k141_140_71 or k141_155_26

5. 2-acyl-glycerophospho-glycerol acyltransferase (n-C14:0)
   2-Acyl-sn-glycero-3-phosphoglycerol (n-C14:0) + ATP + Tetradecanoate (n-C14:0) → AMP + Phosphatidylglycerol (ditetradecanoyl, n-C14:0) + Diphosphate  (cytosol)
   Genes: k141_104_143 or k141_140_71 or k141_155_26

6. 2-acyl-glycerophospho-glycerol acyltransferase (n-C16:0)
   2-Acyl-sn-glycero-3-phosphoglycerol (n-C16:0) + ATP + Hexadecanoate (n-C16:0) → AMP + Phosphatidylglycerol (dihexadecanoyl, n-C16:0) + Diphosphate  (cytosol)
   Genes: k141_104_143 or k141_140_71 or k141_155_26

7. Cardiolipin synthase (n-C16:0)
   2 Phosphatidylglycerol (dihexadecanoyl, n-C16:0) ⇌ Cardiolipin (tetrahexadecanoyl, n-C16:0) + Glycerol  (cytosol)
   Genes: k141_48_101

8. 2-acyl-glycerophospho-glycerol acyltransferase (n-C18:0)
   2-Acyl-sn-glycero-3-phosphoglycerol (n-C18:0) + ATP + Octadecanoate (n-C18:0) → AMP + Phosphatidylglycerol (dioctadecanoyl, n-C18:0) + Diphosphate  (cytosol)
   Genes: k141_104_143 or k141_140_71 or k141_155_26

9. 2-acyl-glycerophospho-glycerol acyltransferase (n-C18:1)
   2-Acyl-sn-glycero-3-phosphoglycerol (n-C18:1) + ATP + Octadecenoate (n-C18:1) → AMP + Phosphatidylglycerol (dioctadec-11-enoyl, n-C18:1) + Diphosphate  (cytosol)
   Genes: k141_104_143 or k141_140_71 or k141_155_26

10. Acyl-(acyl carrier protein):phosphate acyltransferase (C12:0)
   Dodecanoyl-ACP (n-C12:0ACP) + H+ + Phosphate → Acyl carrier protein + Dodecanoly-phosphate (n-C12:0)  (cytosol)
   Genes: k141_104_165

11. Acylphosphatase (C12:0)
   Dodecanoly-phosphate (n-C12:0) + H2O → Dodecanoate (n-C12:0) + 2 H+ + Phosphate  (cytosol)

12. 2-acyl-glycerophospho-ethanolamine acyltransferase (n-C12:0)
   2-Acyl-sn-glycero-3-phosphoethanolamine (n-C12:0) + ATP + Dodecanoate (n-C12:0) → AMP + Phosphatidylethanolamine (didodecanoyl, n-C12:0) + Diphosphate  (cytosol)
   Genes: k141_104_143 or k141_140_71 or k141_155_26

13. 2-acyl-glycerophospho-glycerol acyltransferase (n-C12:0)
   2-Acyl-sn-glycero-3-phosphoglycerol (n-C12:0) + ATP + Dodecanoate (n-C12:0) → AMP + Phosphatidylglycerol (didodecanoyl, n-C12:0) + Diphosphate  (cytosol)
   Genes: k141_104_143 or k141_140_71 or k141_155_26

14. Acyl-(acyl carrier protein):phosphate acyltransferase (C14:1)
   H+ + Phosphate + Cis-tetradec-7-enoyl-[acyl-carrier protein] (n-C14:1) → Acyl carrier protein + Tetradecanoyl-phosphate (n-C14:1)  (cytosol)
   Genes: k141_104_165

15. Acylphosphatase (C14:1)
   H2O + Tetradecanoyl-phosphate (n-C14:1) → 2 H+ + Phosphate + Tetradecenoate (n-C14:1)  (cytosol)

16. 2-acyl-glycerophospho-ethanolamine acyltransferase (n-C14:1)
   2-Acyl-sn-glycero-3-phosphoethanolamine (n-C14:1) + ATP + Tetradecenoate (n-C14:1) → AMP + Phosphatidylethanolamine (ditetradec-7-enoyl, n-C14:1) + Diphosphate  (cytosol)
   Genes: k141_104_143 or k141_140_71 or k141_155_26

17. 2-acyl-glycerophospho-glycerol acyltransferase (n-C14:1)
   2-Acyl-sn-glycero-3-phosphoglycerol (n-C14:1) + ATP + Tetradecenoate (n-C14:1) → AMP + Phosphatidylglycerol (ditetradec-7-enoyl, n-C14:1) + Diphosphate  (cytosol)
   Genes: k141_104_143 or k141_140_71 or k141_155_26

18. Acyl-(acyl carrier protein):phosphate acyltransferase (C16:1)
   H+ + Cis-hexadec-9-enoyl-[acyl-carrier protein] (n-C16:1) + Phosphate → Acyl carrier protein + Hexadecanoyl-phosphate (n-C16:1)  (cytosol)
   Genes: k141_104_165

19. Acylphosphatase (C16:1)
   H2O + Hexadecanoyl-phosphate (n-C16:1) → 2 H+ + Hexadecenoate (n-C16:1) + Phosphate  (cytosol)

20. 2-acyl-glycerophospho-ethanolamine acyltransferase (n-C16:1)
   2-Acyl-sn-glycero-3-phosphoethanolamine (n-C16:1) + ATP + Hexadecenoate (n-C16:1) → AMP + Phosphatidylethanolamine (dihexadec-9enoyl, n-C16:1) + Diphosphate  (cytosol)
   Genes: k141_104_143 or k141_140_71 or k141_155_26

21. 2-acyl-glycerophospho-glycerol acyltransferase (n-C16:1)
   2-Acyl-sn-glycero-3-phosphoglycerol (n-C16:1) + ATP + Hexadecenoate (n-C16:1) → AMP + Phosphatidylglycerol (dihexadec-9-enoyl, n-C16:1) + Diphosphate  (cytosol)
   Genes: k141_104_143 or k141_140_71 or k141_155_26

22. Diacylglycerol kinase (n-C12:0)
   1,2-Diacyl-sn-glycerol (didodecanoyl, n-C12:0) + ATP → ADP + H+ + 1,2-didodecanoyl-sn-glycerol 3-phosphate  (cytosol)
   Genes: k141_58_55 or k141_87_35

23. CDP-diacylglycerol synthetase (n-C12:0), EC 2.7.7.41
   CTP + H+ + 1,2-didodecanoyl-sn-glycerol 3-phosphate → CDP-1,2-didodecanoylglycerol + Diphosphate  (cytosol)
   Genes: k141_48_85

24. Phosphatidylglycerol synthase (n-C12:0), EC 2.7.8.5
   CDP-1,2-didodecanoylglycerol + Glycerol 3-phosphate → CMP + H+ + Phosphatidylglycerophosphate (didodecanoyl, n-C12:0)  (cytosol)

25. Phosphatidylserine syntase (n-C12:0), EC 2.7.8.8
   CDP-1,2-didodecanoylglycerol + L-Serine → CMP + H+ + Phosphatidylserine (didodecanoyl, n-C12:0)  (cytosol)
   Genes: k141_48_121

26. Phosphatidylserine decarboxylase (n-C12:0), EC 4.1.1.65
   H+ + Phosphatidylserine (didodecanoyl, n-C12:0) → CO2 + Phosphatidylethanolamine (didodecanoyl, n-C12:0)  (cytosol)
   Genes: k141_48_120

27. Diacylglycerol kinase (n-C14:0)
   1,2-Diacyl-sn-glycerol (ditetradecanoyl, n-C14:0) + ATP → ADP + H+ + 1,2-ditetradecanoyl-sn-glycerol 3-phosphate  (cytosol)
   Genes: k141_58_55 or k141_87_35

28. CDP-diacylglycerol synthetase (n-C14:0), EC 2.7.7.41
   CTP + H+ + 1,2-ditetradecanoyl-sn-glycerol 3-phosphate → CDP-1,2-ditetradecanoylglycerol + Diphosphate  (cytosol)
   Genes: k141_48_85

29. Phosphatidylglycerol synthase (n-C14:0)
   CDP-1,2-ditetradecanoylglycerol + Glycerol 3-phosphate → CMP + H+ + Phosphatidylglycerophosphate (ditetradecanoyl, n-C14:0)  (cytosol)

30. Diacylglycerol kinase (n-C14:1)
   1,2-Diacyl-sn-glycerol (ditetradec-7-enoyl, n-C14:1) + ATP → ADP + H+ + 1,2-ditetradec-7-enoyl-sn-glycerol 3-phosphate  (cytosol)
   Genes: k141_87_35

31. CDP-diacylglycerol synthetase (n-C14:1), EC 2.7.7.41
   CTP + H+ + 1,2-ditetradec-7-enoyl-sn-glycerol 3-phosphate → CDP-1,2-ditetradec-7-enoylglycerol + Diphosphate  (cytosol)
   Genes: k141_48_85

32. Phosphatidylglycerol synthase (n-C14:1)
   CDP-1,2-ditetradec-7-enoylglycerol + Glycerol 3-phosphate → CMP + H+ + Phosphatidylglycerophosphate (ditetradec-7-enoyl, n-C14:1)  (cytosol)

33. Diacylglycerol kinase (n-C16:0), EC 2.7.1.107
   1,2-Diacyl-sn-glycerol (dihexadecanoyl, n-C16:0) + ATP → ADP + H+ + 1,2-dihexadecanoyl-sn-glycerol 3-phosphate  (cytosol)
   Genes: k141_58_55 or k141_87_35

34. CDP-diacylglycerol synthetase (n-C16:0), EC 2.7.7.41
   CTP + H+ + 1,2-dihexadecanoyl-sn-glycerol 3-phosphate → CDP-1,2-dihexadecanoylglycerol + Diphosphate  (cytosol)
   Genes: k141_48_85

35. Phosphatidylglycerol synthase (n-C16:0), EC 2.7.8.5
   CDP-1,2-dihexadecanoylglycerol + Glycerol 3-phosphate → CMP + H+ + Phosphatidylglycerophosphate (dihexadecanoyl, n-C16:0)  (cytosol)

36. Diacylglycerol kinase (n-C16:1)
   1,2-Diacyl-sn-glycerol (dihexadec-9-enoyl, n-C16:1) + ATP → ADP + H+ + 1,2-dihexadec-9-enoyl-sn-glycerol 3-phosphate  (cytosol)
   Genes: k141_58_55 or k141_87_35

37. CDP-diacylglycerol synthetase (n-C16:1), EC 2.7.7.41
   CTP + H+ + 1,2-dihexadec-9-enoyl-sn-glycerol 3-phosphate → CDP-1,2-dihexadec-9-enoylglycerol + Diphosphate  (cytosol)
   Genes: k141_48_85

38. Phosphatidylglycerol synthase (n-C16:1), EC 2.7.8.5
   CDP-1,2-dihexadec-9-enoylglycerol + Glycerol 3-phosphate → CMP + H+ + Phosphatidylglycerophosphate (dihexadec-9-enoyl, n-C16:1)  (cytosol)

39. Phosphatidylserine syntase (n-C16:1), EC 2.7.8.8
   CDP-1,2-dihexadec-9-enoylglycerol + L-Serine → CMP + H+ + Phosphatidylserine (dihexadec-9-enoyl, n-C16:1)  (cytosol)
   Genes: k141_48_121

40. Phosphatidylserine decarboxylase (n-C16:1), EC 4.1.1.65
   H+ + Phosphatidylserine (dihexadec-9-enoyl, n-C16:1) → CO2 + Phosphatidylethanolamine (dihexadec-9enoyl, n-C16:1)  (cytosol)
   Genes: k141_48_120

41. Diacylglycerol kinase (n-C18:0)
   1,2-Diacyl-sn-glycerol (dioctadecanoyl, n-C18:0) + ATP → ADP + H+ + 1,2-dioctadecanoyl-sn-glycerol 3-phosphate  (cytosol)
   Genes: k141_58_55 or k141_87_35

42. CDP-diacylglycerol synthetase (n-C18:0), EC 2.7.7.41
   CTP + H+ + 1,2-dioctadecanoyl-sn-glycerol 3-phosphate → CDP-1,2-dioctadecanoylglycerol + Diphosphate  (cytosol)
   Genes: k141_48_85

43. Phosphatidylglycerol synthase (n-C18:0), EC 2.7.8.5
   CDP-1,2-dioctadecanoylglycerol + Glycerol 3-phosphate → CMP + H+ + Phosphatidylglycerophosphate (dioctadecanoyl, n-C18:0)  (cytosol)

44. Diacylglycerol kinase (n-C18:1)
   1,2-Diacyl-sn-glycerol (dioctadec-11-enoyl, n-C18:1) + ATP → ADP + H+ + 1,2-dioctadec-11-enoyl-sn-glycerol 3-phosphate  (cytosol)
   Genes: k141_58_55 or k141_87_35

45. CDP-diacylglycerol synthetase (n-C18:1), EC 2.7.7.41
   CTP + H+ + 1,2-dioctadec-11-enoyl-sn-glycerol 3-phosphate → CDP-1,2-dioctadec-11-enoylglycerol + Diphosphate  (cytosol)
   Genes: k141_48_85

46. Phosphatidylglycerol synthase (n-C18:1), EC 2.7.8.5
   CDP-1,2-dioctadec-11-enoylglycerol + Glycerol 3-phosphate → CMP + H+ + Phosphatidylglycerophosphate (dioctadec-11-enoyl, n-C18:1)  (cytosol)

47. Glycerol 3 phosphate dehydrogenase  NAD, EC 1.1.1.8, 1.1.1.94
   Dihydroxyacetone phosphate + H+ + NADH ⇌ Glycerol 3-phosphate + NAD+  (cytosol)
   Genes: k141_23_14

48. Glycerol-3-phosphate acyltransferase (C12:0), EC 2.3.1.15
   Dodecanoyl-ACP (n-C12:0ACP) + Glycerol 3-phosphate → 1-dodecanoyl-sn-glycerol 3-phosphate + Acyl carrier protein  (cytosol)
   Genes: k141_104_165

49. 1-tetradecanoyl-sn-glycerol 3-phosphate O-acyltransferase (n-C12:0), EC 2.3.1.51
   1-dodecanoyl-sn-glycerol 3-phosphate + Dodecanoyl-ACP (n-C12:0ACP) → Acyl carrier protein + 1,2-didodecanoyl-sn-glycerol 3-phosphate  (cytosol)
   Genes: k141_106_42

50. Glycerol-3-phosphate acyltransferase (C14:1), EC 2.3.1.15
   Glycerol 3-phosphate + Cis-tetradec-7-enoyl-[acyl-carrier protein] (n-C14:1) → 1-tetradec-7-enoyl-sn-glycerol 3-phosphate + Acyl carrier protein  (cytosol)
   Genes: k141_104_165

51. 1-tetradec-7-enoyl-sn-glycerol 3-phosphate O-acyltransferase (n-C14:1), EC 2.3.1.51
   1-tetradec-7-enoyl-sn-glycerol 3-phosphate + Cis-tetradec-7-enoyl-[acyl-carrier protein] (n-C14:1) → Acyl carrier protein + 1,2-ditetradec-7-enoyl-sn-glycerol 3-phosphate  (cytosol)
   Genes: k141_106_42

52. Glycerol-3-phosphate acyltransferase (C16:1), EC 2.3.1.15
   Glycerol 3-phosphate + Cis-hexadec-9-enoyl-[acyl-carrier protein] (n-C16:1) → 1-hexadec-9-enoyl-sn-glycerol 3-phosphate + Acyl carrier protein  (cytosol)
   Genes: k141_104_165

53. 1-hexadec-7-enoyl-sn-glycerol 3-phosphate O-acyltransferase (n-C16:1), EC 2.3.1.51
   1-hexadec-9-enoyl-sn-glycerol 3-phosphate + Cis-hexadec-9-enoyl-[acyl-carrier protein] (n-C16:1) → Acyl carrier protein + 1,2-dihexadec-9-enoyl-sn-glycerol 3-phosphate  (cytosol)
   Genes: k141_106_42

54. Lysophospholipase L2 (2-acylglycerophosphotidate, n-C14:1), EC 3.1.1.5
   2-tetradec-7-enoyl-sn-glycerol 3-phosphate + H2O → Glycerol 3-phosphate + 2 H+ + Tetradecenoate (n-C14:1)  (cytosol)

55. Lysophospholipase L2 (2-acylglycerophosphoethanolamine, n-C16:1)
   2-Acyl-sn-glycero-3-phosphoethanolamine (n-C16:1) + H2O → Sn-Glycero-3-phosphoethanolamine + H+ + Hexadecenoate (n-C16:1)  (cytosol)

56. Glycerophosphodiester phosphodiesterase (Glycerophosphoethanolamine), EC 3.1.4.2, 3.1.4.46
   Sn-Glycero-3-phosphoethanolamine + H2O → Ethanolamine + Glycerol 3-phosphate + H+  (cytosol)

57. Phosphatidylglycerol phosphate phosphatase (periplasm, n-C14:0), EC 3.1.3.27
   H2O + Phosphatidylglycerophosphate (didodecanoyl, n-C12:0) → Phosphatidylglycerol (didodecanoyl, n-C12:0) + Phosphate  (periplasm)

58. Cardiolipin synthase (periplasmic, n-C12:0)
   2 Phosphatidylglycerol (didodecanoyl, n-C12:0) ⇌ Cardiolipin (tetradodecanoyl, n-C12:0) + Glycerol  (periplasm)
   Genes: k141_48_101 or k141_48_166

59. Cardiolipin hydrolase (periplasm, n-C12:0)
   Cardiolipin (tetradodecanoyl, n-C12:0) + H2O → H+ + 1,2-didodecanoyl-sn-glycerol 3-phosphate + Phosphatidylglycerol (didodecanoyl, n-C12:0)  (periplasm)

60. Phosphatidate phosphatase (periplasmic, n-C12:0)
   H2O + 1,2-didodecanoyl-sn-glycerol 3-phosphate → 1,2-Diacyl-sn-glycerol (didodecanoyl, n-C12:0) + Phosphate  (periplasm)

61. Phospholipase A1 (phosphatidylglycerol, n-C12:0) (periplasm)
   H2O + Phosphatidylglycerol (didodecanoyl, n-C12:0) → 2-Acyl-sn-glycero-3-phosphoglycerol (n-C12:0) + Dodecanoate (n-C12:0) + H+  (periplasm)

62. Cardiolipin synthase (periplasmic, n-C14:0)
   2 Phosphatidylglycerol (ditetradecanoyl, n-C14:0) ⇌ Cardiolipin (tetratetradecanoyl, n-C14:0) + Glycerol  (periplasm)
   Genes: k141_48_101 or k141_48_166

63. Cardiolipin hydrolase (periplasm, n-C14:0)
   Cardiolipin (tetratetradecanoyl, n-C14:0) + H2O → H+ + 1,2-ditetradecanoyl-sn-glycerol 3-phosphate + Phosphatidylglycerol (ditetradecanoyl, n-C14:0)  (periplasm)

64. Phosphatidate phosphatase (periplasmic, n-C14:0)
   H2O + 1,2-ditetradecanoyl-sn-glycerol 3-phosphate → 1,2-Diacyl-sn-glycerol (ditetradecanoyl, n-C14:0) + Phosphate  (periplasm)

65. Phospholipase A1 (phosphatidylglycerol, n-C14:0) (periplasm)
   H2O + Phosphatidylglycerol (ditetradecanoyl, n-C14:0) → 2-Acyl-sn-glycero-3-phosphoglycerol (n-C14:0) + H+ + Tetradecanoate (n-C14:0)  (periplasm)

66. Cardiolipin synthase (periplasmic, n-C14:1)
   2 Phosphatidylglycerol (ditetradec-7-enoyl, n-C14:1) ⇌ Cardiolipin (tetratetradec-7-enoyl, n-C14:1) + Glycerol  (periplasm)
   Genes: k141_48_101 or k141_48_166

67. Cardiolipin hydrolase (periplasm, n-C14:1)
   Cardiolipin (tetratetradec-7-enoyl, n-C14:1) + H2O → H+ + 1,2-ditetradec-7-enoyl-sn-glycerol 3-phosphate + Phosphatidylglycerol (ditetradec-7-enoyl, n-C14:1)  (periplasm)

68. Phosphatidate phosphatase (periplasmic, n-C14:1)
   H2O + 1,2-ditetradec-7-enoyl-sn-glycerol 3-phosphate → 1,2-Diacyl-sn-glycerol (ditetradec-7-enoyl, n-C14:1) + Phosphate  (periplasm)

69. Phospholipase A1 (phosphatidate, n-C14:1) (periplasm), EC 3.1.1.32
   H2O + 1,2-ditetradec-7-enoyl-sn-glycerol 3-phosphate → 2-tetradec-7-enoyl-sn-glycerol 3-phosphate + Tetradecenoate (n-C14:1)  (periplasm)

70. Phospholipase A1 (phosphatidylglycerol, n-C14:1) (periplasm)
   H2O + Phosphatidylglycerol (ditetradec-7-enoyl, n-C14:1) → 2-Acyl-sn-glycero-3-phosphoglycerol (n-C14:1) + H+ + Tetradecenoate (n-C14:1)  (periplasm)

71. Cardiolipin synthase (periplasmic, n-C16:0)
   2 Phosphatidylglycerol (dihexadecanoyl, n-C16:0) ⇌ Cardiolipin (tetrahexadecanoyl, n-C16:0) + Glycerol  (periplasm)
   Genes: k141_48_101 or k141_48_166

72. Cardiolipin hydrolase (periplasm, n-C16:0)
   Cardiolipin (tetrahexadecanoyl, n-C16:0) + H2O → H+ + 1,2-dihexadecanoyl-sn-glycerol 3-phosphate + Phosphatidylglycerol (dihexadecanoyl, n-C16:0)  (periplasm)

73. Phosphatidate phosphatase (periplasmic, n-C16:0), EC 3.1.3.4
   H2O + 1,2-dihexadecanoyl-sn-glycerol 3-phosphate → 1,2-Diacyl-sn-glycerol (dihexadecanoyl, n-C16:0) + Phosphate  (periplasm)

74. Phospholipase A1 (phosphatidylglycerol, n-C16:0) (periplasm)
   H2O + Phosphatidylglycerol (dihexadecanoyl, n-C16:0) → 2-Acyl-sn-glycero-3-phosphoglycerol (n-C16:0) + H+ + Hexadecanoate (n-C16:0)  (periplasm)

75. Cardiolipin synthase (periplasmic, n-C16:1)
   2 Phosphatidylglycerol (dihexadec-9-enoyl, n-C16:1) ⇌ Cardiolipin (tetrahexadec-9-enoyl, n-C16:1) + Glycerol  (periplasm)
   Genes: k141_48_101 or k141_48_166

76. Cardiolipin hydrolase (periplasm, n-C16:1)
   Cardiolipin (tetrahexadec-9-enoyl, n-C16:1) + H2O → H+ + 1,2-dihexadec-9-enoyl-sn-glycerol 3-phosphate + Phosphatidylglycerol (dihexadec-9-enoyl, n-C16:1)  (periplasm)

77. Phosphatidate phosphatase (periplasmic, n-C16:1)
   H2O + 1,2-dihexadec-9-enoyl-sn-glycerol 3-phosphate → 1,2-Diacyl-sn-glycerol (dihexadec-9-enoyl, n-C16:1) + Phosphate  (periplasm)

78. Phospholipase A1 (phosphatidylglycerol, n-C16:1) (periplasm)
   H2O + Phosphatidylglycerol (dihexadec-9-enoyl, n-C16:1) → 2-Acyl-sn-glycero-3-phosphoglycerol (n-C16:1) + H+ + Hexadecenoate (n-C16:1)  (periplasm)

79. Cardiolipin synthase (periplasmic, n-C18:0)
   2 Phosphatidylglycerol (dioctadecanoyl, n-C18:0) ⇌ Cardiolipin (tetraoctadecanoyl, n-C18:0) + Glycerol  (periplasm)
   Genes: k141_48_101 or k141_48_166

80. Cardiolipin hydrolase (periplasm, n-C18:0)
   Cardiolipin (tetraoctadecanoyl, n-C18:0) + H2O → H+ + 1,2-dioctadecanoyl-sn-glycerol 3-phosphate + Phosphatidylglycerol (dioctadecanoyl, n-C18:0)  (periplasm)

81. Phosphatidate phosphatase (periplasmic, n-C18:0)
   H2O + 1,2-dioctadecanoyl-sn-glycerol 3-phosphate → 1,2-Diacyl-sn-glycerol (dioctadecanoyl, n-C18:0) + Phosphate  (periplasm)

82. Phospholipase A1 (phosphatidylglycerol, n-C18:0) (periplasm)
   H2O + Phosphatidylglycerol (dioctadecanoyl, n-C18:0) → 2-Acyl-sn-glycero-3-phosphoglycerol (n-C18:0) + H+ + Octadecanoate (n-C18:0)  (periplasm)

83. Cardiolipin synthase (periplasmic, n-C18:1)
   2 Phosphatidylglycerol (dioctadec-11-enoyl, n-C18:1) ⇌ Cardiolipin (tetraoctadec-11-enoyl, n-C18:1) + Glycerol  (periplasm)
   Genes: k141_48_101 or k141_48_166

84. Cardiolipin hydrolase (periplasm, n-C18:1)
   Cardiolipin (tetraoctadec-11-enoyl, n-C18:1) + H2O → H+ + 1,2-dioctadec-11-enoyl-sn-glycerol 3-phosphate + Phosphatidylglycerol (dioctadec-11-enoyl, n-C18:1)  (periplasm)

85. Phosphatidate phosphatase (periplasmic, n-C18:1)
   H2O + 1,2-dioctadec-11-enoyl-sn-glycerol 3-phosphate → 1,2-Diacyl-sn-glycerol (dioctadec-11-enoyl, n-C18:1) + Phosphate  (periplasm)

86. Phospholipase A1 (phosphatidylglycerol, n-C18:1) (periplasm)
   H2O + Phosphatidylglycerol (dioctadec-11-enoyl, n-C18:1) → 2-Acyl-sn-glycero-3-phosphoglycerol (n-C18:1) + H+ + Octadecenoate (n-C18:1)  (periplasm)

87. Phosphatidylglycerol phosphate phosphatase (periplasm, n-C14:0)
   H2O + Phosphatidylglycerophosphate (ditetradecanoyl, n-C14:0) → Phosphatidylglycerol (ditetradecanoyl, n-C14:0) + Phosphate  (periplasm)

88. Phosphatidylglycerol phosphate phosphatase (periplasm, n-C14:1)
   H2O + Phosphatidylglycerophosphate (ditetradec-7-enoyl, n-C14:1) → Phosphatidylglycerol (ditetradec-7-enoyl, n-C14:1) + Phosphate  (periplasm)

89. Phosphatidylglycerol phosphate phosphatase (periplasm, n-C16:0), EC 3.1.3.27
   H2O + Phosphatidylglycerophosphate (dihexadecanoyl, n-C16:0) → Phosphatidylglycerol (dihexadecanoyl, n-C16:0) + Phosphate  (periplasm)

90. Phosphatidylglycerol phosphate phosphatase (periplasm, n-C16:1), EC 3.1.3.27
   H2O + Phosphatidylglycerophosphate (dihexadec-9-enoyl, n-C16:1) → Phosphatidylglycerol (dihexadec-9-enoyl, n-C16:1) + Phosphate  (periplasm)

91. Phosphatidylglycerol phosphate phosphatase (periplasm, n-C18:0), EC 3.1.3.27
   H2O + Phosphatidylglycerophosphate (dioctadecanoyl, n-C18:0) → Phosphatidylglycerol (dioctadecanoyl, n-C18:0) + Phosphate  (periplasm)

92. Phosphatidylglycerol phosphate phosphatase (periplasm, n-C18:1), EC 3.1.3.27
   H2O + Phosphatidylglycerophosphate (dioctadec-11-enoyl, n-C18:1) → Phosphatidylglycerol (dioctadec-11-enoyl, n-C18:1) + Phosphate  (periplasm)

93. Phospholipase A1 (phosphatidylethanolamine, n-C12:0) (periplasm)
   H2O + Phosphatidylethanolamine (didodecanoyl, n-C12:0) → 2-Acyl-sn-glycero-3-phosphoethanolamine (n-C12:0) + Dodecanoate (n-C12:0) + H+  (periplasm)

94. Phospholipase A1 (phosphatidylethanolamine, n-C14:0) (periplasm)
   H2O + Phosphatidylethanolamine (ditetradecanoyl, n-C14:0) → 2-Acyl-sn-glycero-3-phosphoethanolamine (n-C14:0) + H+ + Tetradecanoate (n-C14:0)  (periplasm)

95. Phospholipase A1 (phosphatidylethanolamine, n-C14:1) (periplasm)
   H2O + Phosphatidylethanolamine (ditetradec-7-enoyl, n-C14:1) → 2-Acyl-sn-glycero-3-phosphoethanolamine (n-C14:1) + H+ + Tetradecenoate (n-C14:1)  (periplasm)

96. Phospholipase A1 (phosphatidylethanolamine, n-C16:1) (periplasm)
   H2O + Phosphatidylethanolamine (dihexadec-9enoyl, n-C16:1) → 2-Acyl-sn-glycero-3-phosphoethanolamine (n-C16:1) + H+ + Hexadecenoate (n-C16:1)  (periplasm)

97. Phospholipase A1 (phosphatidylethanolamine, n-C18:1) (periplasm)
   H2O + Phosphatidylethanolamine (dioctadec-11-enoyl, n-C18:1) → 2-Acyl-sn-glycero-3-phosphoethanolamine (n-C18:1) + H+ + Octadecenoate (n-C18:1)  (periplasm)

98. Phospholipase A2 (phosphatidylethanolamine, n-C12:0) (periplasm)
   H2O + Phosphatidylethanolamine (didodecanoyl, n-C12:0) → 1-Acyl-sn-glycero-3-phosphoethanolamine (n-C12:0) + Dodecanoate (n-C12:0) + H+  (periplasm)

99. Lysophospholipase L1 (2-acylglycerophosphoethanolamine, n-C12:0) (periplasm)
   1-Acyl-sn-glycero-3-phosphoethanolamine (n-C12:0) + H2O → Dodecanoate (n-C12:0) + Sn-Glycero-3-phosphoethanolamine + H+  (periplasm)

Genes: k141_104_143, k141_140_71, k141_155_26, k141_104_165, k141_106_42, k141_48_101, k141_48_166, k141_58_55, k141_87_35, k141_48_85, k141_23_14, k141_48_120, k141_48_121